Lysine metabolism in Helicobacter pylori Hp A 6
Subsystem of AGORA2 Helicobacter pylori Hp A 6, a genome-scale metabolic model of Helicobacter pylori Hp A 6, version 2.01. It holds 13 reactions and 17 genes.
Reactions are grouped by the subsystem they have in other AGORA2 strains.

reaction | equation | compartment | EC | gene rule | PMID
ACCOALYS2: Lysine biosynthesis AAA pathway 2/AcetylCoA to Lysine | N2-Acetyl-L-aminoadipyl-delta-phosphate + NADPH -> N2-Acetyl-L-aminoadipate semialdehyde + NADP+ + phosphate | cytoplasm | - | WP_000860886.1 or DV51_RS08510 | -
CELYSOR: N2-(D-1-carboxylethyl)-L-lysine:NADP+ oxidoreductase (L-lysine-forming) | H2O + Lysopine + NADP+ <-> H+ + L-lysine + NADPH + Pyruvate | cytoplasm | - | WP_000404502.1 or DV51_RS08345 | -
LYSDC: lysine decarboxylase | H+ + L-lysine -> 1,5-Diaminopentane + CO2 | cytoplasm | 4.1.1.18 | WP_001158584.1 or DV51_RS04800 | -
4HTHDS: 4-hydroxy-tetrahydrodipicolinate synthase | L-Aspartate 4-semialdehyde + Pyruvate <-> 4-hydroxy-tetrahydrodipicolinate + H2O + H+ | cytoplasm | - | 992052.3.1093.peg | -
4HTHDR: 4-hydroxy-tetrahydrodipicolinate reductase | 4-hydroxy-tetrahydrodipicolinate + H+ + NADH <-> H2O + NAD+ + 2,3,4,5-Tetrahydrodipicolinate | cytoplasm | - | 992052.3.544.peg | -
THDPS: tetrahydrodipicolinate succinylase | H2O + Succinyl-CoA + 2,3,4,5-Tetrahydrodipicolinate -> CoA + N-Succinyl-2-L-amino-6-oxoheptanedioate | cytoplasm | 2.3.1.117 | 992052.3.666.peg | -
SDPTA: succinyldiaminopimelate transaminase | 2-Oxoglutarate + N-Succinyl-LL-2,6-diaminoheptanedioate <-> L-glutamate + N-Succinyl-2-L-amino-6-oxoheptanedioate | cytoplasm | 2.6.1.17 | 992052.3.664_9.peg | -
SACCRPOR: N6-(L-1,3-Dicarboxypropyl)-L-lysine:NAD+ oxidoreductase | H2O + NAD+ + L-saccharopinate(1-) <-> L-allysine + L-glutamate + H+ + NADH | cytoplasm | - | WP_000557649.1 | -
DAPDA: N-acetyl-L,L-diaminopimelate deacetylase | H2O + N6-Acetyl-LL-2,6-diaminoheptanedioate <-> LL-2,6-Diaminoheptanedioate + Acetate | cytoplasm | 3.5.1.47 | 992052.3.602_17.peg | -
DAPE: diaminopimelate epimerase | LL-2,6-Diaminoheptanedioate <-> meso-2,6-Diaminoheptanedioate | cytoplasm | 5.1.1.7 | DV51_RS05335 or WP_000232376.1 | -
DAPDC: diaminopimelate decarboxylase | meso-2,6-Diaminoheptanedioate + H+ -> CO2 + L-lysine | cytoplasm | 4.1.1.20 | 992052.3.1097_21.peg | -
SDPDS: succinyl-diaminopimelate desuccinylase | H2O + N-Succinyl-LL-2,6-diaminoheptanedioate -> LL-2,6-Diaminoheptanedioate + Succinate | cytoplasm | 3.5.1.18 | 992052.3.275.peg | -
r0396: rxn01421 | 2-oxoadipate(2-) + NAD+ + Ammonium <-> 2-aminomuconate(2-) + H2O + H+ + NADH | cytoplasm | - | WP_001169297.1 | -